Unassigned in Salmonella enterica subsp enterica serovar Montevideo str CT 02035320
Subsystem of AGORA2 Salmonella enterica subsp enterica serovar Montevideo str CT 02035320, a genome-scale metabolic model of Salmonella enterica subsp enterica serovar Montevideo str CT 02035320, version 2.01. It holds 6 reactions and 10 genes.

1. Oxaloacetate Decarboxylase (OAADC), EC 1.1.1.38, 1.1.1.40, 4.1.1.-, 4.1.1.3
   H+ + Oxaloacetate -> CO2 + Pyruvate  (cytosol)
   Genes: (QX46_RS19705 or QX46_RS15405) or (QX46_RS15410 or QX46_RS19700) or (QX46_RS15415 or QX46_RS19695)

2. Propanoate:CoA ligase (AMP-forming) irreversible (r0318i)
   ATP + H+ + Propionate -> Propinol adenylate + Diphosphate  (cytosol)
   Genes: QX46_RS18255

3. Propinol Adenylate:Coa Ligase (AMP-Forming) Ec:6.2.1.17 Ec:6.2.1.1 (r0220)
   Propinol adenylate + CoA <-> AMP + H+ + Propanoyl-CoA  (cytosol)
   Genes: QX46_RS18255

4. ATP:(R)-Glycerate 3-Phosphotransferase Ec:2.7.1.31 (r0339)
   ATP + D-glycerate -> 3-Phospho-D-glycerate + ADP + H+  (cytosol)
   Genes: QX46_RS05190 or QX46_RS06885

5. Isocitrate:NADP+ Oxidoreductase (Decarboxylating) Ec:1.1.1.42 (r0422)
   Isocitrate + NADP+ <-> oxalatosuccinate(3-) + H+ + NADPH  (cytosol)
   Genes: QX46_RS09455

6. Oxalosuccinate:NADP+ Oxidoreductase (Decarboxylating) Ec:1.1.1.42 (r0082)
   oxalatosuccinate(3-) + H+ -> 2-Oxoglutarate + CO2  (cytosol)
   Genes: QX46_RS09455

Genes: QX46_RS19705, QX46_RS15405, QX46_RS15410, QX46_RS19700, QX46_RS15415, QX46_RS19695, QX46_RS09455, QX46_RS18255, QX46_RS05190, QX46_RS06885